AGORA2 Streptococcus pneumoniae GA49194: Pyrimidine catabolism
Organism: Streptococcus pneumoniae GA49194
7 reactions and 7 genes.

reaction | equation | compartment | EC | gene rule | PMID
DCMPDA: DCMP Deaminase | dCMP + Water + proton <-> dUMP + Ammonium | cytosol | 3.5.4.12 | CN64_RS06585 | -
DCYTD: Deoxycytidine Deaminase | Deoxycytidine + Water + proton -> Deoxyuridine + Ammonium | cytosol | 3.5.4.5 | CN64_RS07015 | -
DHORDnad: NAD dependent dihydoorotic acid dehydrogenase | (S)-dihydroorotate + Nicotinamide adenine dinucleotide -> proton + Nicotinamide adenine dinucleotide - reduced + Orotate | cytosol | - | 760852.3.926_10.peg or 760852.3.927_11.peg | -
DUTPDP: DUTP Diphosphatase | dUTP + Water -> dUMP + proton + Diphosphate | cytosol | 3.6.1.-, 3.6.1.23, 3.6.1.9 | CN64_RS03460 | -
CYTD: Cytidine Deaminase | Cytidine + Water + proton -> Ammonium + Uridine | cytosol | 3.5.4.5 | CN64_RS07015 | -
PYNP2r: Pyrimidine-Nucleoside Phosphorylase (Uracil) | hydrogenphosphate + Uridine <-> alpha-D-Ribose 1-phosphate + uracil | cytosol | 2.4.2.2, 2.4.2.3 | CN64_RS07005 or CN64_RS03695 | -
PYNP1r: pyrimidine nucleoside phosphorylase cytosine | cytosine + alpha-D-Ribose 1-phosphate <-> Cytidine + hydrogenphosphate | cytosol | 2.4.2.2 | CN64_RS07005 | -